Streptomycin biosynthesis - Cutibacterium acnes TypeIA2 P.acn17
KEGG pathway pav00521
Organism: Cutibacterium acnes TypeIA2 P.acn17 (Prokaryotes > Bacteria > Actinomycetota > Cutibacterium)
Projected from a reference pathway through KEGG orthologs, so not all of it need apply to this organism.
Only part of this genome's gene assignments is listed here.
Class: Metabolism > Biosynthesis of other secondary metabolites

Reactions:
D-Glucose 1-phosphate => dTDP-glucose. dTTP + D-Glucose 1-phosphate <=> Diphosphate + dTDP-glucose (R02328, EC 2.7.7.24). Catalysed by glucose-1-phosphate thymidylyltransferase: TIA2EST22_11220.
D-Glucose 1-phosphate <=> D-Glucose 6-phosphate (R08639, EC 5.4.2.2). Catalysed by phosphoglucomutase: TIA2EST22_05490.
myo-Inositol => 2,4,6/3,5-Pentahydroxycyclohexanone. myo-Inositol + NAD+ <=> 2,4,6/3,5-Pentahydroxycyclohexanone + NADH + H+ (R01183, EC 1.1.1.18). Catalysed by myo-inositol 2-dehydrogenase / D-chiro-inositol 1-dehydrogenase: TIA2EST22_02335.
D-Glucose => D-Glucose 6-phosphate. ATP + D-Glucose <=> ADP + D-Glucose 6-phosphate (R00299, EC 2.7.1.2). Catalysed by glucokinase: TIA2EST22_03660.
